A KEGG organism pathway
Organism: Chryseobacterium indoltheticum (Prokaryotes > Bacteria > Bacteroidota > Chryseobacterium) (part 1 of 2)
The steps and any description are KEGG's general ones. This genome's genes are matched to them by orthology.

Reaction sequence 1
(1) 5-Phospho-alpha-D-ribose 1-diphosphate <=> 1-(5-Phospho-D-ribosyl)-ATP. 1-(5-Phospho-D-ribosyl)-ATP + Diphosphate <=> ATP + 5-Phospho-alpha-D-ribose 1-diphosphate (R01071, EC 2.4.2.17). Catalysed by ATP phosphoribosyltransferase: EG358_11980.
(2) 1-(5-Phospho-D-ribosyl)-ATP <=> Phosphoribosyl-AMP. 1-(5-Phospho-D-ribosyl)-ATP + H2O <=> Phosphoribosyl-AMP + Diphosphate (R04035, EC 3.6.1.31). Catalysed by phosphoribosyl-AMP cyclohydrolase / phosphoribosyl-ATP pyrophosphohydrolase: EG358_12015.
(3) Phosphoribosyl-AMP <=> 5-(5-Phospho-D-ribosylaminoformimino)-1-(5-phosphoribosyl)-imidazole-4-carboxamide. Phosphoribosyl-AMP + H2O <=> 5-(5-Phospho-D-ribosylaminoformimino)-1-(5-phosphoribosyl)-imidazole-4-carboxamide (R04037, EC 3.5.4.19). Catalysed by phosphoribosyl-AMP cyclohydrolase / phosphoribosyl-ATP pyrophosphohydrolase: EG358_12015.
(4) 5-(5-Phospho-D-ribosylaminoformimino)-1-(5-phosphoribosyl)-imidazole-4-carboxamide <=> N-(5'-Phospho-D-1'-ribulosylformimino)-5-amino-1-(5''-phospho-D-ribosyl)-4-imidazolecarboxamide (R04640, EC 5.3.1.16). Catalysed by phosphoribosylformimino-5-aminoimidazole carboxamide ribotide isomerase: hisA (EG358_12005).
(5) N-(5'-Phospho-D-1'-ribulosylformimino)-5-amino-1-(5''-phospho-D-ribosyl)-4-imidazolecarboxamide <=> D-erythro-1-(Imidazol-4-yl)glycerol 3-phosphate. N-(5'-Phospho-D-1'-ribulosylformimino)-5-amino-1-(5''-phospho-D-ribosyl)-4-imidazolecarboxamide + L-Glutamine <=> D-erythro-1-(Imidazol-4-yl)glycerol 3-phosphate + 1-(5'-Phosphoribosyl)-5-amino-4-imidazolecarboxamide + L-Glutamate (R04558, EC 4.3.2.10). Catalysed by imidazole glycerol-phosphate synthase subunit HisF: hisF (EG358_12010); imidazole glycerol-phosphate synthase subunit HisH: hisH (EG358_12000).
(6) D-erythro-1-(Imidazol-4-yl)glycerol 3-phosphate <=> 3-(Imidazol-4-yl)-2-oxopropyl phosphate. D-erythro-1-(Imidazol-4-yl)glycerol 3-phosphate <=> 3-(Imidazol-4-yl)-2-oxopropyl phosphate + H2O (R03457, EC 4.2.1.19). Catalysed by imidazoleglycerol-phosphate dehydratase / histidinol-phosphatase: hisB (EG358_11995).
(7) 3-(Imidazol-4-yl)-2-oxopropyl phosphate <=> L-Histidinol phosphate. L-Histidinol phosphate + 2-Oxoglutarate <=> 3-(Imidazol-4-yl)-2-oxopropyl phosphate + L-Glutamate (R03243, EC 2.6.1.9). Catalysed by histidinol-phosphate aminotransferase: hisC (EG358_11990).
(8) L-Histidinol phosphate <=> L-Histidinol. L-Histidinol phosphate + H2O <=> L-Histidinol + Orthophosphate (R03013, EC 3.1.3.15). Catalysed by imidazoleglycerol-phosphate dehydratase / histidinol-phosphatase: hisB.
(9) L-Histidinol <=> L-Histidinal. L-Histidinol + NAD+ <=> L-Histidinal + NADH + H+ (R03012, EC 1.1.1.23). Catalysed by histidinol dehydrogenase: hisD (EG358_11985).
(10) L-Histidinal <=> L-Histidine. L-Histidinal + H2O + NAD+ <=> L-Histidine + NADH + H+ (R01163, EC 1.1.1.23). Catalysed by histidinol dehydrogenase: hisD.

Reaction sequence 2
(1) Chorismate <=> Anthranilate. Chorismate + Ammonia <=> Anthranilate + Pyruvate + H2O (R00985, EC 4.1.3.27). Catalysed by anthranilate synthase component I: EG358_14350; anthranilate synthase component II: EG358_14355. Alternatively: Chorismate + L-Glutamine <=> Anthranilate + Pyruvate + L-Glutamate (R00986, EC 4.1.3.27). Catalysed by anthranilate synthase component I: EG358_14350; anthranilate synthase component II: EG358_14355.
(2) Anthranilate <=> N-(5-Phospho-D-ribosyl)anthranilate. N-(5-Phospho-D-ribosyl)anthranilate + Diphosphate <=> Anthranilate + 5-Phospho-alpha-D-ribose 1-diphosphate (R01073, EC 2.4.2.18). Catalysed by anthranilate phosphoribosyltransferase: trpD (EG358_14360).
(3) N-(5-Phospho-D-ribosyl)anthranilate <=> 1-(2-Carboxyphenylamino)-1-deoxy-D-ribulose 5-phosphate (R03509, EC 5.3.1.24). Catalysed by phosphoribosylanthranilate isomerase: EG358_14370.
(4) 1-(2-Carboxyphenylamino)-1-deoxy-D-ribulose 5-phosphate <=> Indoleglycerol phosphate. 1-(2-Carboxyphenylamino)-1-deoxy-D-ribulose 5-phosphate <=> Indoleglycerol phosphate + CO2 + H2O (R03508, EC 4.1.1.48). Catalysed by indole-3-glycerol phosphate synthase: trpC (EG358_14365).
(5) Indoleglycerol phosphate <=> L-Tryptophan. L-Serine + Indoleglycerol phosphate <=> L-Tryptophan + D-Glyceraldehyde 3-phosphate + H2O (R02722, EC 4.2.1.20). Catalysed by tryptophan synthase alpha chain: EG358_14390; tryptophan synthase beta chain: trpB (EG358_14385).

Reaction sequence 3
(1) Acetyl-CoA + Oxaloacetate <=> Citrate. Citrate + CoA <=> Acetyl-CoA + H2O + Oxaloacetate (R00351, EC 2.3.3.1). Catalysed by citrate synthase: EG358_03625.
(2) Citrate <=> cis-Aconitate. Citrate <=> cis-Aconitate + H2O (R01325, EC 4.2.1.3). Catalysed by aconitate hydratase 2 / 2-methylisocitrate dehydratase: EG358_00340; aconitate hydratase A / 2-methylisocitrate dehydratase: EG358_00345.
(3) cis-Aconitate <=> Isocitrate. Isocitrate <=> cis-Aconitate + H2O (R01900, EC 4.2.1.3). Catalysed by aconitate hydratase 2 / 2-methylisocitrate dehydratase: EG358_00340; aconitate hydratase A / 2-methylisocitrate dehydratase: EG358_00345.
(4) Isocitrate <=> Glyoxylate. Isocitrate <=> Succinate + Glyoxylate (R00479, EC 4.1.3.1). Catalysed by isocitrate/methylisocitrate lyase: aceA (EG358_17590).
(5) Acetyl-CoA + Glyoxylate <=> (S)-Malate. (S)-Malate + CoA <=> Acetyl-CoA + H2O + Glyoxylate (R00472, EC 2.3.3.9). Catalysed by malate synthase: aceB (EG358_17595).
(6) (S)-Malate <=> Oxaloacetate. (S)-Malate + NAD+ <=> Oxaloacetate + NADH + H+ (R00342, EC 1.1.1.37). Catalysed by malate dehydrogenase: EG358_15620.

Reaction sequence 4
(1) D-Glucose 1-phosphate <=> dTDP-glucose. dTTP + D-Glucose 1-phosphate <=> Diphosphate + dTDP-glucose (R02328, EC 2.7.7.24). Catalysed by glucose-1-phosphate thymidylyltransferase: rfbA (EG358_03135), EG358_03955.
(2) dTDP-glucose <=> dTDP-4-oxo-6-deoxy-D-glucose. dTDP-glucose <=> dTDP-4-oxo-6-deoxy-D-glucose + H2O (R06513, EC 4.2.1.46). Catalysed by dTDP-glucose 4,6-dehydratase: rfbB (EG358_03140).
(3) dTDP-4-oxo-6-deoxy-D-glucose <=> dTDP-4-dehydro-beta-L-rhamnose (R06514, EC 5.1.3.13). Catalysed by dTDP-4-dehydrorhamnose 3,5-epimerase: rfbC (EG358_16205).
(4) dTDP-4-dehydro-beta-L-rhamnose <=> dTDP-L-rhamnose. dTDP-L-rhamnose + NADP+ <=> dTDP-4-dehydro-beta-L-rhamnose + NADPH + H+ (R02777, EC 1.1.1.133). Catalysed by dTDP-4-dehydrorhamnose reductase: rfbD (EG358_19580).

Reaction sequence 5
(1) Dimethylallyl diphosphate + Isopentenyl diphosphate <=> Geranyl diphosphate. Dimethylallyl diphosphate + Isopentenyl diphosphate <=> Diphosphate + Geranyl diphosphate (R01658, EC 2.5.1.1). Catalysed by geranylgeranyl diphosphate synthase, type II: EG358_07820.
(2) Geranyl diphosphate + Isopentenyl diphosphate <=> trans,trans-Farnesyl diphosphate. Geranyl diphosphate + Isopentenyl diphosphate <=> Diphosphate + trans,trans-Farnesyl diphosphate (R02003, EC 2.5.1.10). Catalysed by geranylgeranyl diphosphate synthase, type II: EG358_07820.
(3) trans,trans-Farnesyl diphosphate + Isopentenyl diphosphate <=> Geranylgeranyl diphosphate. trans,trans-Farnesyl diphosphate + Isopentenyl diphosphate <=> Diphosphate + Geranylgeranyl diphosphate (R02061, EC 2.5.1.29). Catalysed by geranylgeranyl diphosphate synthase, type II: EG358_07820.

Reaction sequence 6 (genes listed for only part of it)
(1) GTP <=> 2,5-Diamino-6-(5-phospho-D-ribosylamino)pyrimidin-4(3H)-one. GTP + 4 H2O <=> Formate + 2,5-Diamino-6-(5-phospho-D-ribosylamino)pyrimidin-4(3H)-one + 2 Orthophosphate (R00425, EC 3.5.4.25). Catalysed by GTP cyclohydrolase II: ribA (EG358_03925); 3,4-dihydroxy 2-butanone 4-phosphate synthase / GTP cyclohydrolase II: ribB (EG358_17780).
(2) 2,5-Diamino-6-(5-phospho-D-ribosylamino)pyrimidin-4(3H)-one <=> 5-Amino-6-(5'-phosphoribosylamino)uracil. 2,5-Diamino-6-(5-phospho-D-ribosylamino)pyrimidin-4(3H)-one + H2O <=> 5-Amino-6-(5'-phosphoribosylamino)uracil + Ammonia (R03459, EC 3.5.4.26). Catalysed by diaminohydroxyphosphoribosylaminopyrimidine deaminase / 5-amino-6-(5-phosphoribosylamino)uracil reductase: ribD (EG358_04455).
(3) 5-Amino-6-(5'-phosphoribosylamino)uracil <=> 5-Amino-6-(5'-phospho-D-ribitylamino)uracil. 5-Amino-6-(5'-phospho-D-ribitylamino)uracil + NADP+ <=> 5-Amino-6-(5'-phosphoribosylamino)uracil + NADPH + H+ (R03458, EC 1.1.1.193). Catalysed by diaminohydroxyphosphoribosylaminopyrimidine deaminase / 5-amino-6-(5-phosphoribosylamino)uracil reductase: ribD.
(4) 5-Amino-6-(5'-phospho-D-ribitylamino)uracil <=> 5-Amino-6-(1-D-ribitylamino)uracil. Reaction R07280. No gene is listed for this step.
(5) New starting compound: D-Ribulose 5-phosphate <=> L-3,4-Dihydroxybutan-2-one 4-phosphate. D-Ribulose 5-phosphate <=> L-3,4-Dihydroxybutan-2-one 4-phosphate + Formate (R07281, EC 4.1.99.12). Catalysed by 3,4-dihydroxy 2-butanone 4-phosphate synthase / GTP cyclohydrolase II: ribB.
(6) 5-Amino-6-(1-D-ribitylamino)uracil + L-3,4-Dihydroxybutan-2-one 4-phosphate <=> 6,7-Dimethyl-8-(D-ribityl)lumazine. 5-Amino-6-(1-D-ribitylamino)uracil + L-3,4-Dihydroxybutan-2-one 4-phosphate <=> 6,7-Dimethyl-8-(D-ribityl)lumazine + 2 H2O + Orthophosphate (R04457, EC 2.5.1.78). Catalysed by 6,7-dimethyl-8-ribityllumazine synthase: EG358_02105.
(7) 6,7-Dimethyl-8-(D-ribityl)lumazine <=> Riboflavin. 2 6,7-Dimethyl-8-(D-ribityl)lumazine <=> Riboflavin + 5-Amino-6-(1-D-ribitylamino)uracil (R00066, EC 2.5.1.9). Catalysed by riboflavin synthase: EG358_19135.
(8) Riboflavin <=> FMN. ATP + Riboflavin <=> ADP + FMN (R00549, EC 2.7.1.26). Catalysed by riboflavin kinase / FMN adenylyltransferase: EG358_12145.
(9) FMN <=> FAD. ATP + FMN <=> Diphosphate + FAD (R00161, EC 2.7.7.2). Catalysed by riboflavin kinase / FMN adenylyltransferase: EG358_12145.

Reaction sequence 7 (genes listed for only part of it)
(1) Chorismate <=> Isochorismate (R01717, EC 5.4.4.2). Catalysed by isochorismate synthase: EG358_06285.
(2) Isochorismate <=> 2-Succinyl-5-enolpyruvyl-6-hydroxy-3-cyclohexene-1-carboxylate. Isochorismate + 2-Oxoglutarate <=> 2-Succinyl-5-enolpyruvyl-6-hydroxy-3-cyclohexene-1-carboxylate + CO2 (R08165, EC 2.2.1.9). Catalysed by 2-succinyl-5-enolpyruvyl-6-hydroxy-3-cyclohexene-1-carboxylate synthase: menD (EG358_00705).
(3) 2-Succinyl-5-enolpyruvyl-6-hydroxy-3-cyclohexene-1-carboxylate <=> (1R,6R)-6-Hydroxy-2-succinylcyclohexa-2,4-diene-1-carboxylate. Reaction R08166. No gene is listed for this step.
(4) (1R,6R)-6-Hydroxy-2-succinylcyclohexa-2,4-diene-1-carboxylate <=> 2-Succinylbenzoate. 2-Succinylbenzoate + H2O <=> (1R,6R)-6-Hydroxy-2-succinylcyclohexa-2,4-diene-1-carboxylate (R04031, EC 4.2.1.113). Catalysed by o-succinylbenzoate synthase: EG358_06170.
(5) 2-Succinylbenzoate <=> 2-Succinylbenzoyl-CoA. ATP + 2-Succinylbenzoate + CoA <=> AMP + Diphosphate + 2-Succinylbenzoyl-CoA (R04030, EC 6.2.1.26). Catalysed by o-succinylbenzoate---CoA ligase: EG358_18020.
(6) 2-Succinylbenzoyl-CoA <=> 1,4-Dihydroxy-2-naphthoyl-CoA. 2-Succinylbenzoyl-CoA <=> 1,4-Dihydroxy-2-naphthoyl-CoA + H2O (R07263, EC 4.1.3.36). Catalysed by naphthoate synthase: EG358_12720.
(7) 1,4-Dihydroxy-2-naphthoyl-CoA <=> 1,4-Dihydroxy-2-naphthoate. 1,4-Dihydroxy-2-naphthoyl-CoA + H2O <=> 1,4-Dihydroxy-2-naphthoate + CoA (R07262, EC 3.1.2.28). Catalysed by 1,4-dihydroxy-2-naphthoyl-CoA hydrolase: EG358_06315.
(8) 1,4-Dihydroxy-2-naphthoate + all-trans-Polyprenyl diphosphate <=> Demethylmenaquinol. all-trans-Polyprenyl diphosphate + 1,4-Dihydroxy-2-naphthoate <=> Demethylmenaquinol + Diphosphate + CO2 (R10757, EC 2.5.1.74). Catalysed by 1,4-dihydroxy-2-naphthoate polyprenyltransferase: menA (EG358_12700).
(9) Demethylmenaquinol <=> Menaquinol. Demethylmenaquinol + S-Adenosyl-L-methionine <=> Menaquinol + S-Adenosyl-L-homocysteine (R09736, EC 2.1.1.163). Catalysed by demethylmenaquinone methyltransferase / 2-methoxy-6-polyprenyl-1,4-benzoquinol methylase: ubiE (EG358_14245).

Reaction sequence 8 (genes listed for only part of it)
(1) L-Glutamate <=> L-Glutamyl-tRNA(Glu). Reaction R05578. No gene is listed for this step.
(2) L-Glutamyl-tRNA(Glu) <=> (S)-4-Amino-5-oxopentanoate. L-Glutamyl-tRNA(Glu) + NADPH + H+ <=> (S)-4-Amino-5-oxopentanoate + tRNA(Glu) + NADP+ (R04109, EC 1.2.1.70). Catalysed by glutamyl-tRNA reductase: hemA (EG358_02250).
(3) (S)-4-Amino-5-oxopentanoate <=> 5-Aminolevulinate. 5-Aminolevulinate <=> (S)-4-Amino-5-oxopentanoate (R02272, EC 5.4.3.8). Catalysed by glutamate-1-semialdehyde 2,1-aminomutase: hemL (EG358_05955).
(4) 5-Aminolevulinate <=> Porphobilinogen. 2 5-Aminolevulinate <=> Porphobilinogen + 2 H2O (R00036, EC 4.2.1.24). Catalysed by porphobilinogen synthase: hemB (EG358_15995).
(5) Porphobilinogen <=> Hydroxymethylbilane. 4 Porphobilinogen + H2O <=> Hydroxymethylbilane + 4 Ammonia (R00084, EC 2.5.1.61). Catalysed by hydroxymethylbilane synthase: EG358_02245.
(6) Hydroxymethylbilane <=> Uroporphyrinogen III. Hydroxymethylbilane <=> Uroporphyrinogen III + H2O (R03165, EC 4.2.1.75). Catalysed by uroporphyrinogen-III synthase: EG358_02230, EG358_02725.
(7) Uroporphyrinogen III <=> Coproporphyrinogen III. Uroporphyrinogen III <=> Coproporphyrinogen III + 4 CO2 (R03197, EC 4.1.1.37). Catalysed by uroporphyrinogen decarboxylase: hemE (EG358_02225).
(8) Coproporphyrinogen III <=> Protoporphyrinogen IX. Coproporphyrinogen III + 2 S-Adenosyl-L-methionine <=> Protoporphyrinogen IX + 2 CO2 + 2 L-Methionine + 2 5'-Deoxyadenosine (R06895, EC 1.3.98.3). Catalysed by oxygen-independent coproporphyrinogen III oxidase: hemN (EG358_10675).
(9) Protoporphyrinogen IX => Protoporphyrin. Protoporphyrinogen IX + 3 Acceptor <=> Protoporphyrin + 3 Reduced acceptor (R12605, EC 1.3.99.-). Catalysed by protoporphyrinogen IX oxidase: EG358_09175.
(10) Protoporphyrin <=> Heme. Protoporphyrin + Fe2+ <=> Heme + 2 H+ (R00310, EC 4.98.1.1). Catalysed by protoporphyrin/coproporphyrin ferrochelatase: EG358_17815.

Reaction sequence 9 (genes listed for only part of it)
(1) L-Aspartate <=> 4-Phospho-L-aspartate. ATP + L-Aspartate <=> ADP + 4-Phospho-L-aspartate (R00480, EC 2.7.2.4). Catalysed by aspartate kinase: EG358_06160; bifunctional aspartokinase / homoserine dehydrogenase 1: EG358_03795.
(2) 4-Phospho-L-aspartate <=> L-Aspartate 4-semialdehyde. L-Aspartate 4-semialdehyde + Orthophosphate + NADP+ <=> 4-Phospho-L-aspartate + NADPH + H+ (R02291, EC 1.2.1.11). Catalysed by aspartate-semialdehyde dehydrogenase: EG358_02860.
(3) L-Aspartate 4-semialdehyde <=> (2S,4S)-4-Hydroxy-2,3,4,5-tetrahydrodipicolinate. L-Aspartate 4-semialdehyde + Pyruvate <=> (2S,4S)-4-Hydroxy-2,3,4,5-tetrahydrodipicolinate + H2O (R10147, EC 4.3.3.7). Catalysed by 4-hydroxy-tetrahydrodipicolinate synthase: EG358_05505.
(4) (2S,4S)-4-Hydroxy-2,3,4,5-tetrahydrodipicolinate <=> 2,3,4,5-Tetrahydrodipicolinate. 2,3,4,5-Tetrahydrodipicolinate + NAD+ + H2O <=> (2S,4S)-4-Hydroxy-2,3,4,5-tetrahydrodipicolinate + NADH + H+ (R04198, EC 1.17.1.8). Catalysed by 4-hydroxy-tetrahydrodipicolinate reductase: EG358_12880, dapB (EG358_17005). Alternatively: 2,3,4,5-Tetrahydrodipicolinate + NADP+ + H2O <=> (2S,4S)-4-Hydroxy-2,3,4,5-tetrahydrodipicolinate + NADPH + H+ (R04199, EC 1.17.1.8). Catalysed by 4-hydroxy-tetrahydrodipicolinate reductase: EG358_12880, dapB.
(5) 2,3,4,5-Tetrahydrodipicolinate <=> LL-2,6-Diaminoheptanedioate. Reaction R07613. No gene is listed for this step.
(6) LL-2,6-Diaminoheptanedioate <=> meso-2,6-Diaminoheptanedioate (R02735, EC 5.1.1.7). Catalysed by diaminopimelate epimerase: EG358_10645.
(7) meso-2,6-Diaminoheptanedioate <=> L-Lysine. meso-2,6-Diaminoheptanedioate <=> L-Lysine + CO2 (R00451, EC 4.1.1.20). Catalysed by diaminopimelate decarboxylase: lysA (EG358_02410).

Reaction sequence 10 (genes listed for only part of it)
(1) Phosphoenolpyruvate + D-Erythrose 4-phosphate <=> 2-Dehydro-3-deoxy-D-arabino-heptonate 7-phosphate. Reaction R01826. No gene is listed for this step.
(2) 2-Dehydro-3-deoxy-D-arabino-heptonate 7-phosphate <=> 3-Dehydroquinate. 2-Dehydro-3-deoxy-D-arabino-heptonate 7-phosphate <=> 3-Dehydroquinate + Orthophosphate (R03083, EC 4.2.3.4). Catalysed by 3-dehydroquinate synthase: aroB (EG358_12110).
(3) 3-Dehydroquinate <=> 3-Dehydroshikimate. 3-Dehydroquinate <=> 3-Dehydroshikimate + H2O (R03084, EC 4.2.1.10). Catalysed by 3-dehydroquinate dehydratase II: aroQ (EG358_03220).
(4) 3-Dehydroshikimate <=> Shikimate. Reaction R02413. No gene is listed for this step.
(5) Shikimate <=> Shikimate 3-phosphate. ATP + Shikimate <=> ADP + Shikimate 3-phosphate (R02412, EC 2.7.1.71). Catalysed by shikimate kinase: EG358_05610.
(6) Shikimate 3-phosphate <=> 5-O-(1-Carboxyvinyl)-3-phosphoshikimate. Phosphoenolpyruvate + Shikimate 3-phosphate <=> Orthophosphate + 5-O-(1-Carboxyvinyl)-3-phosphoshikimate (R03460, EC 2.5.1.19). Catalysed by 3-phosphoshikimate 1-carboxyvinyltransferase: EG358_19445.
(7) 5-O-(1-Carboxyvinyl)-3-phosphoshikimate <=> Chorismate. 5-O-(1-Carboxyvinyl)-3-phosphoshikimate <=> Chorismate + Orthophosphate (R01714, EC 4.2.3.5). Catalysed by chorismate synthase: EG358_17925.

Reaction sequence 11 (genes listed for only part of it)
(1) Acetyl-CoA <=> Acetoacetyl-CoA. 2 Acetyl-CoA <=> CoA + Acetoacetyl-CoA (R00238, EC 2.3.1.16, 2.3.1.9). Catalysed by acetyl-CoA C-acetyltransferase: EG358_13010; acetyl-CoA acyltransferase: EG358_11755.
(2) Acetoacetyl-CoA + Acetyl-CoA <=> (S)-3-Hydroxy-3-methylglutaryl-CoA. (S)-3-Hydroxy-3-methylglutaryl-CoA + CoA <=> Acetyl-CoA + H2O + Acetoacetyl-CoA (R01978, EC 2.3.3.10). Catalysed by hydroxymethylglutaryl-CoA synthase: EG358_06050.
(3) (S)-3-Hydroxy-3-methylglutaryl-CoA <=> (R)-Mevalonate. Reaction R02082. No gene is listed for this step.
(4) (R)-Mevalonate <=> (R)-5-Phosphomevalonate. ATP + (R)-Mevalonate <=> ADP + (R)-5-Phosphomevalonate (R02245, EC 2.7.1.36). Catalysed by mevalonate kinase: EG358_13000.
(5) (R)-5-Phosphomevalonate <=> (R)-5-Diphosphomevalonate. Reaction R03245. No gene is listed for this step.
(6) (R)-5-Diphosphomevalonate <=> Isopentenyl diphosphate. ATP + (R)-5-Diphosphomevalonate <=> ADP + Orthophosphate + Isopentenyl diphosphate + CO2 (R01121, EC 4.1.1.33). Catalysed by diphosphomevalonate decarboxylase: EG358_06440.
(7) Isopentenyl diphosphate <=> Dimethylallyl diphosphate (R01123, EC 5.3.3.2). Catalysed by isopentenyl-diphosphate Delta-isomerase: EG358_14190.

Reaction sequence 12 (genes listed for only part of it)
(1) L-Valine <=> 3-Methyl-2-oxobutanoic acid. L-Valine + 2-Oxoglutarate <=> 3-Methyl-2-oxobutanoic acid + L-Glutamate (R01214, EC 2.6.1.42). Catalysed by branched-chain amino acid aminotransferase: EG358_12750.
(2) 3-Methyl-2-oxobutanoic acid <=> 2-Dehydropantoate. 5,10-Methylenetetrahydrofolate + 3-Methyl-2-oxobutanoic acid + H2O <=> Tetrahydrofolate + 2-Dehydropantoate (R01226, EC 2.1.2.11). Catalysed by 3-methyl-2-oxobutanoate hydroxymethyltransferase: panB (EG358_00425).
(3) 2-Dehydropantoate <=> (R)-Pantoate. Reaction R02472. No gene is listed for this step.
(4) New starting compound: L-Aspartate <=> beta-Alanine. L-Aspartate <=> beta-Alanine + CO2 (R00489, EC 4.1.1.11). Catalysed by aspartate 1-decarboxylase: EG358_17375.
(5) (R)-Pantoate + beta-Alanine <=> Pantothenate. ATP + (R)-Pantoate + beta-Alanine <=> AMP + Diphosphate + Pantothenate (R02473, EC 6.3.2.1). Catalysed by pantoate--beta-alanine ligase: EG358_05630.

Reaction sequence 13 (genes listed for only part of it)
(1) L-Aspartate <=> 4-Phospho-L-aspartate. Reaction R00480 (EG358_06160, EG358_03795), as in step 1 of reaction sequence 9.
(2) 4-Phospho-L-aspartate <=> L-Aspartate 4-semialdehyde. Reaction R02291 (EG358_02860), as in step 2 of reaction sequence 9.
(3) L-Aspartate 4-semialdehyde <=> L-Homoserine. L-Homoserine + NAD+ <=> L-Aspartate 4-semialdehyde + NADH + H+ (R01773, EC 1.1.1.3). Catalysed by bifunctional aspartokinase / homoserine dehydrogenase 1: EG358_03795. Alternatively: L-Homoserine + NADP+ <=> L-Aspartate 4-semialdehyde + NADPH + H+ (R01775, EC 1.1.1.3). Catalysed by bifunctional aspartokinase / homoserine dehydrogenase 1: EG358_03795.
(4) L-Homoserine <=> O-Phospho-L-homoserine. Reaction R01771. No gene is listed for this step.
(5) O-Phospho-L-homoserine <=> L-Threonine. Reaction R01466. No gene is listed for this step.

Reaction sequence 14 (genes listed for only part of it)
(1) Ammonia <=> L-Glutamine. ATP + L-Glutamate + Ammonia <=> ADP + Orthophosphate + L-Glutamine (R00253, EC 6.3.1.2). Catalysed by glutamine synthetase: EG358_02290.
(2) L-Glutamine <=> Carbamoyl phosphate. 2 ATP + L-Glutamine + HCO3- + H2O <=> 2 ADP + Orthophosphate + L-Glutamate + Carbamoyl phosphate (R00575, EC 6.3.5.5). Catalysed by carbamoyl-phosphate synthase large subunit: EG358_10825; carbamoyl-phosphate synthase small subunit: EG358_10820.
(3) Carbamoyl phosphate <=> L-Citrulline. Reaction R01398. No gene is listed for this step.
(4) L-Citrulline <=> N-(L-Arginino)succinate. ATP + L-Citrulline + L-Aspartate <=> AMP + Diphosphate + N-(L-Arginino)succinate (R01954, EC 6.3.4.5). Catalysed by argininosuccinate synthase: argG (EG358_10775).
(5) N-(L-Arginino)succinate <=> L-Arginine. N-(L-Arginino)succinate <=> Fumarate + L-Arginine (R01086, EC 4.3.2.1). Catalysed by argininosuccinate lyase: argH (EG358_10805).
(6) L-Arginine <=> CO2 + Ammonia. Reaction R13308. No gene is listed for this step.

Reaction sequence 15
(1) Chorismate <=> Prephenate (R01715, EC 5.4.99.5). Catalysed by chorismate mutase: EG358_12790.
(2) Prephenate <=> Phenylpyruvate. Prephenate <=> Phenylpyruvate + H2O + CO2 (R01373, EC 4.2.1.51). Catalysed by prephenate dehydratase: pheA (EG358_10485).
(3) Phenylpyruvate <=> L-Phenylalanine. L-Phenylalanine + 2-Oxoglutarate <=> Phenylpyruvate + L-Glutamate (R00694, EC 2.6.1.1, 2.6.1.9). Catalysed by aspartate aminotransferase: EG358_11450, EG358_12645, EG358_17680; histidinol-phosphate aminotransferase: hisC.

Reaction sequence 16 (genes listed for only part of it)
(1) D-Glucose 1-phosphate <=> ADP-glucose. ATP + D-Glucose 1-phosphate <=> Diphosphate + ADP-glucose (R00948, EC 2.7.7.27). Catalysed by glucose-1-phosphate adenylyltransferase: EG358_13295.
(2) ADP-glucose <=> Amylose. ADP-glucose + Amylose <=> ADP + Amylose (R02421, EC 2.4.1.21). Catalysed by starch synthase: EG358_05635, EG358_13300.
(3) Amylose <=> Starch (R02110, EC 2.4.1.18). Catalysed by 1,4-alpha-glucan branching enzyme: glgB (EG358_13305).
(4) Starch <=> Maltodextrin. Reaction R11261. No gene is listed for this step.
(5) Maltodextrin <=> 1-alpha-D-[(1->4)-alpha-D-Glucosyl](n-1)-alpha-D-glucopyranoside. Reaction R01824. No gene is listed for this step.
(6) 1-alpha-D-[(1->4)-alpha-D-Glucosyl](n-1)-alpha-D-glucopyranoside <=> alpha,alpha-Trehalose. Reaction R11256. No gene is listed for this step.

Further reactions
3-Oxo-OPC8-CoA <=> OPC6-CoA. OPC6-CoA + Acetyl-CoA <=> CoA + 3-Oxo-OPC8-CoA (R07891, EC 2.3.1.16). Catalysed by acetyl-CoA acyltransferase: EG358_11755.
3-Oxo-OPC6-CoA <=> OPC4-CoA. OPC4-CoA + Acetyl-CoA <=> CoA + 3-Oxo-OPC6-CoA (R07895, EC 2.3.1.16). Catalysed by acetyl-CoA acyltransferase: EG358_11755.
3-Oxo-OPC4-CoA <=> (+)-7-Isojasmonic acid CoA. (+)-7-Isojasmonic acid CoA + Acetyl-CoA <=> CoA + 3-Oxo-OPC4-CoA (R07899, EC 2.3.1.16). Catalysed by acetyl-CoA acyltransferase: EG358_11755.
(S)-3-Hydroxy-3-methylglutaryl-CoA <=> (R)-Mevalonate. (R)-Mevalonate + CoA + 2 NAD+ <=> (S)-3-Hydroxy-3-methylglutaryl-CoA + 2 NADH + 2 H+ (R02081, EC 1.1.1.88). Catalysed by hydroxymethylglutaryl-CoA reductase: EG358_18080.
(S)-3-Methyl-2-oxopentanoic acid <=> L-Isoleucine. L-Isoleucine + 2-Oxoglutarate <=> (S)-3-Methyl-2-oxopentanoic acid + L-Glutamate (R02199, EC 2.6.1.42). Catalysed by branched-chain amino acid aminotransferase: EG358_12750.
Hydrogen peroxide <=> Oxygen. 2 Hydrogen peroxide <=> Oxygen + 2 H2O (R00009, EC 1.11.1.6). Catalysed by catalase: EG358_00275, EG358_08180.
Glycine <=> L-Serine. 5,10-Methylenetetrahydrofolate + Glycine + H2O <=> Tetrahydrofolate + L-Serine (R00945, EC 2.1.2.1). Catalysed by glycine hydroxymethyltransferase: EG358_16380.
Hydroxypyruvate <=> D-Glycerate. D-Glycerate + NAD+ <=> Hydroxypyruvate + NADH + H+ (R01388, EC 1.1.1.26). Catalysed by glyoxylate reductase: EG358_15375.
Glycine <=> Ammonia. Glycine + Tetrahydrofolate + NAD+ <=> 5,10-Methylenetetrahydrofolate + Ammonia + CO2 + NADH + H+ (R01221, EC 1.4.1.27). Catalysed by glycine cleavage system P protein (glycine dehydrogenase): gcvP (EG358_14415); dihydrolipoyl dehydrogenase: lpdA (EG358_13570), lpdA (EG358_15205); glycine cleavage system T protein (aminomethyltransferase): gcvT (EG358_14200); glycine cleavage system H protein: gcvH (EG358_18210).
2-Methoxy-6-all-trans-polyprenyl-1,4-benzoquinol <=> 5-Methoxy-2-methyl-3-(all-trans-polyprenyl)benzene-1,4-diol. S-Adenosyl-L-methionine + 2-Methoxy-6-all-trans-polyprenyl-1,4-benzoquinol <=> S-Adenosyl-L-homocysteine + 5-Methoxy-2-methyl-3-(all-trans-polyprenyl)benzene-1,4-diol (R09737, EC 2.1.1.201). Catalysed by demethylmenaquinone methyltransferase / 2-methoxy-6-polyprenyl-1,4-benzoquinol methylase: ubiE.
D-Fructose 6-phosphate <=> D-Mannose 6-phosphate. D-Mannose 6-phosphate <=> D-Fructose 6-phosphate (R00772, EC 5.3.1.8). Catalysed by mannose-6-phosphate isomerase: EG358_19235.
D-Mannose 6-phosphate <=> D-Mannose 1-phosphate (R01818, EC 5.4.2.8). Catalysed by phosphomannomutase: glmM (EG358_01225).
D-Mannose 1-phosphate <=> GDP-mannose. GTP + D-Mannose 1-phosphate <=> Diphosphate + GDP-mannose (R00885, EC 2.7.7.13). Catalysed by mannose-1-phosphate guanylyltransferase: EG358_01700.
L-Galactose <=> L-Galactono-1,4-lactone. L-Galactose + NAD+ <=> L-Galactono-1,4-lactone + NADH + H+ (R07675, EC 1.1.1.122). Catalysed by D-threo-aldose 1-dehydrogenase: EG358_08275, EG358_12455.
Anthraniloyl-CoA <=> 2-Methylquinolin-4-ol. Anthraniloyl-CoA + 2 Malonyl-CoA <=> 2-Methylquinolin-4-ol + 3 CO2 + 3 CoA (R12049, EC 2.3.1.-). Catalysed by acyl carrier protein: EG358_00100, EG358_00160, EG358_18705.
Indoleglycerol phosphate <=> Indole. Indoleglycerol phosphate <=> Indole + D-Glyceraldehyde 3-phosphate (R02340, EC 4.2.1.20). Catalysed by tryptophan synthase alpha chain: EG358_14390; tryptophan synthase beta chain: trpB.
L-Methionine <=> S-Adenosyl-L-methionine. Orthophosphate + Diphosphate + S-Adenosyl-L-methionine <=> ATP + L-Methionine + H2O (R00177, EC 2.5.1.6). Catalysed by S-adenosylmethionine synthetase: EG358_00265.
L-Serine <=> O-Acetyl-L-serine. L-Serine + Acetyl-CoA <=> O-Acetyl-L-serine + CoA (R00586, EC 2.3.1.30). Catalysed by serine O-acetyltransferase: EG358_03005.
L-Arogenate <=> L-Phenylalanine. L-Arogenate <=> L-Phenylalanine + H2O + CO2 (R00691, EC 4.2.1.51). Catalysed by prephenate dehydratase: pheA.
L-Histidine => Hercynine. L-Histidine + 3 S-Adenosyl-L-methionine + H+ <=> Hercynine + 3 S-Adenosyl-L-homocysteine (R01169, EC 2.1.1.44). Catalysed by L-histidine Nalpha-methyltransferase: EG358_16925.
trans,trans-Farnesyl diphosphate <=> di-trans,poly-cis-Undecaprenyl diphosphate. trans,trans-Farnesyl diphosphate + 8 Isopentenyl diphosphate <=> di-trans,poly-cis-Undecaprenyl diphosphate + 8 Diphosphate (R06447, EC 2.5.1.31). Catalysed by undecaprenyl diphosphate synthase: uppS (EG358_19605).

The pathway described above: Biosynthesis of secondary metabolites - Chryseobacterium indoltheticum
KEGG pathway cil01110
Class: Pathway map
